1206730.4 (emmamglass/ProbioticsAndWomensHealth): Fatty acid elongation
Organism: Nocardia higoensis NBRC 100133
20 reactions and 71 genes.
The model file names no subsystems; reactions are grouped by the subsystem or pathway that their identifiers have in BiGG, VMH, KEGG or MetaCyc, so a group may be only a fragment of its pathway.
Identifiers like nno:NONO_c43390 are KEGG genes, often of other species, which seem to stand in for this genome's matching genes.

1. 3-ketoacyl-CoA thiolase, EC 2.3.1.16
   3-Oxododecanoyl-CoA + CoA ⇌ Acetyl-CoA + Decanoyl-CoA  (cytosol)
   Genes: rrt:4535765_04346 or nno:NONO_c43390 or gom:D7316_03223 or shy:SHJG_1758 or nfr:ERS450000_04317 or amd:AMED_3855 or rhs:A3Q41_02354 or sle:sle_61190 or nfr:ERS450000_05583 or fri:FraEuI1c_5285 or daer:H9K75_16900

2. Acetyl-Coa C-Acyltransferase, Putative / 3-Ketoacyl-Coa Thiolase, Putative, EC 2.3.1.16, 2.3.1.9
   Butyryl-CoA + Acetyl-CoA ⇌ 3-Oxohexanoyl-CoA + CoA  (cytosol)
   Genes: abf:AMK58_22500 or reh:H16_A2148 or goq:ACH46_07755 or ncy:NOCYR_4627 or rrt:4535765_04346 or nbr:O3I_014315 or nno:NONO_c43390 or src:M271_44190 or nno:NONO_c42070 or nfa:NFA_4890 or rcr:NCTC10994_02559 or nfa:NFA_2850 or gom:D7316_03223 or rrt:4535765_02282 or shy:SHJG_1758 or nfa:NFA_5210 or nad:NCTC11293_00666 or bmur:ABE28_008500 or abs:AZOBR_p270122 or nfr:ERS450000_04317 or amd:AMED_3855 or nod:FOH10_12970 or dal:Dalk_4047 or hda:BB347_11570 or gom:D7316_04308 or nfa:NFA_5170 or nfa:NFA_10750 or rhs:A3Q41_02354 or rop:ROP_25310 or nfr:ERS450000_04402 or mva:Mvan_0916 or sle:sle_61190 or nsr:NS506_05493 or nfr:ERS450000_05583 or fri:FraEuI1c_5285 or daer:H9K75_16900 or nfa:NFA_54450

3. 3-Hydroxyacyl-Coa Dehydrogenase (C6:0), EC 1.1.1.211, 1.1.1.35
   NADH + H+ + 3-Oxohexanoyl-CoA ⇌ NAD + (S)-Hydroxyhexanoyl-CoA  (cytosol)
   Genes: nfa:NFA_2860 or cbw:RR42_s3042 or mva:Mvan_0915 or rop:ROP_25300

4. Enoyl-Coa Hydratase (C6:0), EC 4.2.1.-, 4.2.1.17, 4.2.1.74
   (S)-Hydroxyhexanoyl-CoA ⇌ (2E)-Hexenoyl-CoA + H2O  (cytosol)
   Genes: nfa:NFA_5100 or nca:Noca_0802 or nno:NONO_c43290 or nfr:ERS450000_03402 or mmi:MMAR_4758 or fal:FRAAL4766 or psim:KR76_22220 or nbr:O3I_040575 or nfa:NFA_3830 or rrz:CS378_17260 or nfa:NFA_2860 or mthn:4412656_03081 or sphr:BSY17_3460 or nfr:ERS450000_03436 or nfr:ERS450000_05626 or nfr:ERS450000_03074 or sct:SCAT_p0756 or nsl:BOX37_18470 or nfr:ERS450000_04885 or nfa:NFA_10390 or nfr:ERS450000_04545 or msao:MYCSP_03450 or bsol:FSW04_05600 or fre:Franean1_2724 or mva:Mvan_0915 or sok:D0B54_16600 or noz:DMB37_23820 or rcr:NCTC10994_00943 or dex:HWD60_13890 or amq:AMETH_1832 or nfr:ERS450000_03754 or rop:ROP_25300

5. 3-ketoacyl-CoA thiolase, EC 2.3.1.155, 2.3.1.16
   3-Oxopalmitoyl-CoA + CoA ⇌ Acetyl-CoA + Myristoyl-CoA  (cytosol)
   Genes: rrt:4535765_04346 or nno:NONO_c43390 or gom:D7316_03223 or shy:SHJG_1758 or nfr:ERS450000_04317 or amd:AMED_3855 or rhs:A3Q41_02354 or sle:sle_61190 or nfr:ERS450000_05583 or fri:FraEuI1c_5285 or daer:H9K75_16900

6. Acetyl-Coa C-Acyltransferase, Putative / 3-Ketoacyl-Coa Thiolase, Putative, EC 2.3.1.16
   Acetyl-CoA + Hexanoyl-CoA ⇌ 3-Oxooctanoyl-CoA + CoA  (cytosol)
   Genes: rrt:4535765_04346 or nno:NONO_c43390 or gom:D7316_03223 or shy:SHJG_1758 or nfr:ERS450000_04317 or amd:AMED_3855 or rhs:A3Q41_02354 or sle:sle_61190 or nfr:ERS450000_05583 or fri:FraEuI1c_5285 or daer:H9K75_16900

7. 3-Hydroxyacyl-Coa Dehydrogenase (C8:0), EC 1.1.1.211, 1.1.1.35
   NADH + H+ + 3-Oxooctanoyl-CoA ⇌ NAD + (S)-Hydroxyoctanoyl-CoA  (cytosol)
   Genes: nfa:NFA_2860 or cbw:RR42_s3042 or mva:Mvan_0915 or rop:ROP_25300

8. Enoyl-Coa Hydratase (C8:0), EC 4.2.1.17, 4.2.1.74
   (S)-Hydroxyoctanoyl-CoA ⇌ (2E)-Octenoyl-CoA + H2O  (cytosol)
   Genes: nfa:NFA_5100 or nca:Noca_0802 or nno:NONO_c43290 or nfr:ERS450000_03402 or mmi:MMAR_4758 or fal:FRAAL4766 or psim:KR76_22220 or nbr:O3I_040575 or nfa:NFA_3830 or rrz:CS378_17260 or nfa:NFA_2860 or mthn:4412656_03081 or sphr:BSY17_3460 or nfr:ERS450000_03436 or nfr:ERS450000_05626 or nfr:ERS450000_03074 or sct:SCAT_p0756 or nsl:BOX37_18470 or nfr:ERS450000_04885 or nfa:NFA_10390 or nfr:ERS450000_04545 or msao:MYCSP_03450 or bsol:FSW04_05600 or fre:Franean1_2724 or mva:Mvan_0915 or sok:D0B54_16600 or noz:DMB37_23820 or rcr:NCTC10994_00943 or dex:HWD60_13890 or amq:AMETH_1832 or nfr:ERS450000_03754 or rop:ROP_25300

9. 3-ketoacyl-CoA thiolase, EC 2.3.1.16
   3-Oxotetradecanoyl-CoA + CoA ⇌ Acetyl-CoA + Lauroyl-CoA  (cytosol)
   Genes: rrt:4535765_04346 or nno:NONO_c43390 or gom:D7316_03223 or shy:SHJG_1758 or nfr:ERS450000_04317 or amd:AMED_3855 or rhs:A3Q41_02354 or sle:sle_61190 or nfr:ERS450000_05583 or fri:FraEuI1c_5285 or daer:H9K75_16900

10. 3-ketoacyl-CoA thiolase, EC 2.3.1.16
   3-Oxodecanoyl-CoA + CoA ⇌ Acetyl-CoA + Octanoyl-CoA  (cytosol)
   Genes: rrt:4535765_04346 or nno:NONO_c43390 or gom:D7316_03223 or shy:SHJG_1758 or nfr:ERS450000_04317 or amd:AMED_3855 or rhs:A3Q41_02354 or sle:sle_61190 or nfr:ERS450000_05583 or fri:FraEuI1c_5285 or daer:H9K75_16900

11. 3-Hydroxyacyl-Coa Dehydrogenase (C12:0), EC 1.1.1.211, 1.1.1.35
   NADH + H+ + 3-Oxododecanoyl-CoA ⇌ NAD + (S)-3-Hydroxydodecanoyl-CoA  (cytosol)
   Genes: nfa:NFA_2860 or cbw:RR42_s3042 or mva:Mvan_0915 or rop:ROP_25300

12. Enoyl-Coa Hydratase (C12:0), EC 4.2.1.17, 4.2.1.74
   (S)-3-Hydroxydodecanoyl-CoA ⇌ (2E)-Dodecenoyl-CoA + H2O  (cytosol)
   Genes: nfa:NFA_5100 or nca:Noca_0802 or nno:NONO_c43290 or nfr:ERS450000_03402 or mmi:MMAR_4758 or fal:FRAAL4766 or psim:KR76_22220 or nbr:O3I_040575 or nfa:NFA_3830 or rrz:CS378_17260 or nfa:NFA_2860 or mthn:4412656_03081 or sphr:BSY17_3460 or nfr:ERS450000_03436 or nfr:ERS450000_05626 or nfr:ERS450000_03074 or sct:SCAT_p0756 or nsl:BOX37_18470 or nfr:ERS450000_04885 or nfa:NFA_10390 or nfr:ERS450000_04545 or msao:MYCSP_03450 or bsol:FSW04_05600 or fre:Franean1_2724 or mva:Mvan_0915 or sok:D0B54_16600 or noz:DMB37_23820 or rcr:NCTC10994_00943 or dex:HWD60_13890 or amq:AMETH_1832 or nfr:ERS450000_03754 or rop:ROP_25300

13. 3-Hydroxyacyl-Coa Dehydrogenase (C14:0), EC 1.1.1.211, 1.1.1.35
   NADH + H+ + 3-Oxotetradecanoyl-CoA ⇌ NAD + (S)-3-Hydroxytetradecanoyl-CoA  (cytosol)
   Genes: nfa:NFA_2860 or cbw:RR42_s3042 or mva:Mvan_0915 or rop:ROP_25300

14. Enoyl-Coa Hydratase (C14:0), EC 4.2.1.17, 4.2.1.74
   (S)-3-Hydroxytetradecanoyl-CoA ⇌ (2E)-Tetradecenoyl-CoA + H2O  (cytosol)
   Genes: nfa:NFA_5100 or nca:Noca_0802 or nno:NONO_c43290 or nfr:ERS450000_03402 or mmi:MMAR_4758 or fal:FRAAL4766 or psim:KR76_22220 or nbr:O3I_040575 or nfa:NFA_3830 or rrz:CS378_17260 or nfa:NFA_2860 or mthn:4412656_03081 or sphr:BSY17_3460 or nfr:ERS450000_03436 or nfr:ERS450000_05626 or nfr:ERS450000_03074 or sct:SCAT_p0756 or nsl:BOX37_18470 or nfr:ERS450000_04885 or nfa:NFA_10390 or nfr:ERS450000_04545 or msao:MYCSP_03450 or bsol:FSW04_05600 or fre:Franean1_2724 or mva:Mvan_0915 or sok:D0B54_16600 or noz:DMB37_23820 or rcr:NCTC10994_00943 or dex:HWD60_13890 or amq:AMETH_1832 or nfr:ERS450000_03754 or rop:ROP_25300

15. 3-Hydroxyacyl-Coa Dehydrogenase (C16:0), EC 1.1.1.211, 1.1.1.35
   NADH + H+ + 3-Oxopalmitoyl-CoA ⇌ NAD + (S)-3-Hydroxyhexadecanoyl-CoA  (cytosol)
   Genes: nfa:NFA_2860 or cbw:RR42_s3042 or mva:Mvan_0915 or rop:ROP_25300

16. Enoyl-Coa Hydratase (C16:0), EC 4.2.1.17, 4.2.1.74
   (S)-3-Hydroxyhexadecanoyl-CoA ⇌ (2E)-Hexadecenoyl-CoA + H2O  (cytosol)
   Genes: nfa:NFA_5100 or nca:Noca_0802 or nno:NONO_c43290 or nfr:ERS450000_03402 or mmi:MMAR_4758 or fal:FRAAL4766 or psim:KR76_22220 or nbr:O3I_040575 or nfa:NFA_3830 or rrz:CS378_17260 or nfa:NFA_2860 or mthn:4412656_03081 or sphr:BSY17_3460 or nfr:ERS450000_03436 or nfr:ERS450000_05626 or nfr:ERS450000_03074 or sct:SCAT_p0756 or nsl:BOX37_18470 or nfr:ERS450000_04885 or nfa:NFA_10390 or nfr:ERS450000_04545 or msao:MYCSP_03450 or bsol:FSW04_05600 or fre:Franean1_2724 or mva:Mvan_0915 or sok:D0B54_16600 or noz:DMB37_23820 or rcr:NCTC10994_00943 or dex:HWD60_13890 or amq:AMETH_1832 or nfr:ERS450000_03754 or rop:ROP_25300

17. 3-Hydroxyacyl-Coa Dehydrogenase (C10:0), EC 1.1.1.211, 1.1.1.35
   NADH + H+ + 3-Oxodecanoyl-CoA ⇌ NAD + (S)-Hydroxydecanoyl-CoA  (cytosol)
   Genes: cbw:RR42_s3042

18. Enoyl-Coa Hydratase (C10:0), EC 4.2.1.17, 4.2.1.74
   (S)-Hydroxydecanoyl-CoA ⇌ (2E)-Decenoyl-CoA + H2O  (cytosol)
   Genes: nfa:NFA_5100 or nca:Noca_0802 or nno:NONO_c43290 or nfr:ERS450000_03402 or mmi:MMAR_4758 or fal:FRAAL4766 or psim:KR76_22220 or nbr:O3I_040575 or nfa:NFA_3830 or rrz:CS378_17260 or nfa:NFA_2860 or mthn:4412656_03081 or sphr:BSY17_3460 or nfr:ERS450000_03436 or nfr:ERS450000_05626 or nfr:ERS450000_03074 or sct:SCAT_p0756 or nsl:BOX37_18470 or nfr:ERS450000_04885 or nfa:NFA_10390 or nfr:ERS450000_04545 or msao:MYCSP_03450 or bsol:FSW04_05600 or fre:Franean1_2724 or mva:Mvan_0915 or sok:D0B54_16600 or noz:DMB37_23820 or rcr:NCTC10994_00943 or dex:HWD60_13890 or amq:AMETH_1832 or nfr:ERS450000_03754 or rop:ROP_25300

19. (3S)-3-Hydroxyacyl-CoA hydro-lyase, EC 4.2.1.-, 4.2.1.134, 4.2.1.17
   (S)-3-Hydroxyacyl-CoA ⇌ H2O + trans-2-Enoyl-CoA  (cytosol)
   Genes: dex:HWD60_13890

20. Palmitoyl-Coa Deacylase, EC 3.1.2.2, 3.1.2.22
   H2O + Palmitoyl-CoA → CoA + H+ + Palmitate  (cytosol)
   Genes: vbl:L21SP4_01123

Genes: abf:AMK58_22500, reh:H16_A2148, goq:ACH46_07755, ncy:NOCYR_4627, rrt:4535765_04346, nbr:O3I_014315, nno:NONO_c43390, src:M271_44190, nno:NONO_c42070, nfa:NFA_4890, rcr:NCTC10994_02559, nfa:NFA_2850, gom:D7316_03223, rrt:4535765_02282, shy:SHJG_1758, nfa:NFA_5210, nad:NCTC11293_00666, bmur:ABE28_008500, abs:AZOBR_p270122, nfr:ERS450000_04317, amd:AMED_3855, nod:FOH10_12970, dal:Dalk_4047, hda:BB347_11570, gom:D7316_04308, nfa:NFA_5170, nfa:NFA_10750, rhs:A3Q41_02354, rop:ROP_25310, nfr:ERS450000_04402, mva:Mvan_0916, sle:sle_61190, nsr:NS506_05493, nfr:ERS450000_05583, fri:FraEuI1c_5285, daer:H9K75_16900, nfa:NFA_54450, nfa:NFA_5100, nca:Noca_0802, nno:NONO_c43290, nfr:ERS450000_03402, mmi:MMAR_4758, fal:FRAAL4766, psim:KR76_22220, nbr:O3I_040575, nfa:NFA_3830, rrz:CS378_17260, nfa:NFA_2860, mthn:4412656_03081, sphr:BSY17_3460, nfr:ERS450000_03436, nfr:ERS450000_05626, nfr:ERS450000_03074, sct:SCAT_p0756, nsl:BOX37_18470, nfr:ERS450000_04885, nfa:NFA_10390, nfr:ERS450000_04545, msao:MYCSP_03450, bsol:FSW04_05600, fre:Franean1_2724, mva:Mvan_0915, sok:D0B54_16600, noz:DMB37_23820, rcr:NCTC10994_00943, dex:HWD60_13890, amq:AMETH_1832, nfr:ERS450000_03754, rop:ROP_25300, cbw:RR42_s3042, vbl:L21SP4_01123